One subsystem of Model Exported from COBRA Toolbox (emilpaulitz/PCM), a genome-scale metabolic model of Arabidopsis thaliana: 12 reactions and 30 genes.

1. 2-phospho-D-glycerate hydro-lyase (phosphoenolpyruvate-forming), EC 4.2.1.11
   2-Phosphoglycerate <=> H2O, water + Phosphoenolpyruvate  (chloroplast)
   Genes: KI387_023286 or lcl_JAHRHJ020000005.1_prot_KAH9314659.1_1211

2. acetaldehyde:NAD+ oxidoreductase, EC 1.2.1.3, 1.2.1.5
   H2O, water + NAD+ + Acetaldehyde => NADH + Acetate + 2 H+, proton  (chloroplast)
   Genes: ALDH3I1 [At4g34240]
   Note: Imported from aragem model, gpr from Uniprot

3. pyruvate:pyruvate acetaldehydetransferase (decarboxylating);, EC 2.2.1.6
   2 Pyruvate + H+, proton => CO2, carbon dioxide + 2-Acetolactate  (chloroplast)

4. ATP:D-fructose-6-phosphate 1-phosphotransferase, EC 2.7.1.11
   Adenosine 5-triphosphate + H+, proton + D-Fructose 6-phosphate => Adenosine 5-diphosphate + Fructose 1,6-bisphosphate  (chloroplast)
   Genes: KI387_011849 or KI387_022290

5. Pyr kinase, EC 2.7.1.40
   Adenosine 5-diphosphate + Phosphoenolpyruvate + H+, proton => Adenosine 5-triphosphate + Pyruvate  (chloroplast)
   Genes: (PKp3 [At1g32440] and lcl_JAHRHJ020000007.1_prot_KAH9307843.1_655) or (lcl_JAHRHJ020000007.1_prot_KAH9307843.1_655 and PKP-BETA1 [At5g52920])

6. ATP:pyruvate,water phosphotransferase, EC 2.7.9.2
   H2O, water + Adenosine 5-triphosphate + Pyruvate => Orthophosphate + Adenosine 5-monophosphate + Phosphoenolpyruvate + 2 H+, proton  (chloroplast)
   Genes: GRMZM2G412611_T01.CDS
   Note: Evidence and GPR from Uniprot or BRENDA

7. acetaldehyde:NADP+ oxidoreductase, EC 1.2.1.4, 1.2.1.5
   H2O, water + NADP+ + Acetaldehyde => NADPH + Acetate + 2 H+, proton  (chloroplast)
   Note: Imported from aragem model, gpr from Uniprot

8. D-glyceraldehyde 3-phosphate:NADP+ oxidoreductase, EC 1.2.1.9, 1.2.1.90
   H2O, water + NADP+ + Glyceraldehyde 3-phosphate => NADPH + 2 H+, proton + 3-Phosphoglycerate  (chloroplast)
   Note: Imported from aragem model, gpr from Uniprot

9. D-phosphoglycerate 2,3-phosphomutase, EC 5.4.2.11, 5.4.2.12
   2-Phosphoglycerate <=> 3-Phosphoglycerate  (chloroplast)

10. D-glyceraldehyde-3-phosphate aldose-ketose-isomerase, EC 5.3.1.1
   Glyceraldehyde 3-phosphate <=> Dihydroxyacetone phosphate  (chloroplast)
   Genes: KI387_013201 or lcl_JAHRHJ020000009.1_prot_KAH9301618.1_1729

11. D-glucose 1-epimerase, EC 5.1.3.3
   alpha-D-Glucose <=> beta-D-Glucose  (chloroplast)
   Genes: GRMZM2G047592_T01.CDS or GRMZM2G047592_T02.CDS or GRMZM2G047592_T03.CDS or GRMZM2G041356_T02.CDS or GRMZM5G898915_T05.CDS or GRMZM2G100452_T01.CDS or GRMZM2G125233_T02.CDS or GRMZM2G092621_T01.CDS or GRMZM2G041356_T01.CDS or GRMZM2G125233_T01.CDS or GRMZM5G898915_T01.CDS or GRMZM2G315401_T02.CDS or GRMZM5G898915_T02.CDS or GRMZM2G315401_T01.CDS or GRMZM2G056629_T01.CDS or GRMZM5G898915_T04.CDS or GRMZM2G056629_T02.CDS or GRMZM2G056629_T03.CDS or GRMZM5G898915_T03.CDS
   Note: Evidence and GPR from Uniprot or BRENDA

12. rxn00544, EC 4.1.1.1
   ThPP, Thiamine pyrophosphate + Acetaldehyde => 2-(alpha-Hydroxyethyl)thiamine diphosphate  (chloroplast)
   Genes: unknown gene
   Note: Evidence and GPR from Uniprot or BRENDA

Genes: KI387_023286, lcl_JAHRHJ020000005.1_prot_KAH9314659.1_1211, KI387_011849, KI387_022290, KI387_013201, lcl_JAHRHJ020000009.1_prot_KAH9301618.1_1729, PKp3, lcl_JAHRHJ020000007.1_prot_KAH9307843.1_655, PKP-BETA1, ALDH3I1, GRMZM2G047592_T01.CDS, GRMZM2G047592_T02.CDS, GRMZM2G047592_T03.CDS, GRMZM2G041356_T02.CDS, GRMZM5G898915_T05.CDS, GRMZM2G100452_T01.CDS, GRMZM2G125233_T02.CDS, GRMZM2G092621_T01.CDS, GRMZM2G041356_T01.CDS, GRMZM2G125233_T01.CDS, GRMZM5G898915_T01.CDS, GRMZM2G315401_T02.CDS, GRMZM5G898915_T02.CDS, GRMZM2G315401_T01.CDS, GRMZM2G056629_T01.CDS, GRMZM5G898915_T04.CDS, GRMZM2G056629_T02.CDS, GRMZM2G056629_T03.CDS, GRMZM5G898915_T03.CDS, GRMZM2G412611_T01.CDS

Subsystem: Glycolysis / Gluconeogenesis